# Peroxisome - Candidate division SR1 bacterium Aalborg_AAW-1
KEGG pathway srg04146
Organism: Candidate division SR1 bacterium Aalborg_AAW-1 (Prokaryotes > Bacteria > Bacteria incertae sedis > unclassified Absconditabacteria)
Projected from a reference pathway through KEGG orthologs, so not all of it need apply to this organism.
Only part of this genome's gene assignments is listed here.
Class: Cellular Processes > Transport and catabolism

Peroxisomes are essential organelles that play a key role in redox signalling and lipid homeostasis. They contribute to many crucial metabolic processes such as fatty acid oxidation, biosynthesis of ether lipids and free radical detoxification. The biogenesis of peroxisomes starts with the early peroxins PEX3, PEX16 and PEX19 and proceeds via several steps. The import of membrane proteins into peroxisomes needs PEX19 for recognition, targeting and insertion via docking at PEX3. Matrix proteins in the cytosol are recognized by peroxisomal targeting signals (PTS) and transported to the docking complex at the peroxisomal membrane. Peroxisomes' deficiencies lead to severe and often fatal inherited peroxisomal disorders (PD). PDs are usually classified in two groups. The first group is disorders of peroxisome biogenesis which include Zellweger syndrome, and the second group is single peroxisomal enzyme deficiencies.

Genes:
- sodA (XF24_00651): superoxide dismutase, Fe-Mn family [K04564; EC 1.15.1.1]
